A KEGG organism pathway
Organism: Actinobacillus pleuropneumoniae JL03 (serotype 3) (Prokaryotes > Bacteria > other Gammaproteobacteria > Actinobacillus) (part 5 of 6)
The steps and any description are KEGG's general ones. This genome's genes are matched to them by orthology.

Further reactions
  Pyruvate <=> (R)-Lactate. (R)-Lactate + NAD+ <=> Pyruvate + NADH + H+ (R00704, EC 1.1.1.28). Catalysed by D-lactate dehydrogenase (quinone): dld (APJL_0685).
  Pyruvate <=> L-Cysteine. L-Cysteine + H2O <=> Hydrogen sulfide + Pyruvate + Ammonia (R00782, EC 4.4.1.13). Catalysed by cysteine-S-conjugate beta-lyase: metC1.
  L-Cystine <=> Thiocysteine. L-Cystine + H2O <=> Pyruvate + Ammonia + Thiocysteine (R02408, EC 4.4.1.13). Catalysed by cysteine-S-conjugate beta-lyase: metC1.
  L-Cysteate <=> 3-Sulfopyruvate. L-Cysteate + 2-Oxoglutarate <=> 3-Sulfopyruvate + L-Glutamate (R02433, EC 2.6.1.1). Catalysed by aspartate aminotransferase: aspC.
  D-Alanine <=> D-Alanyl-D-alanine. ATP + 2 D-Alanine <=> ADP + Orthophosphate + D-Alanyl-D-alanine (R01150, EC 6.3.2.4). Catalysed by D-alanine-D-alanine ligase: ddlB (APJL_0021).
  L-Cysteine <=> D-Cysteine (R00903, EC 5.1.1.10). Catalysed by amino-acid racemase: racX.
  3-Sulfinylpyruvate <=> 3-Sulfino-L-alanine. 3-Sulfino-L-alanine + 2-Oxoglutarate <=> 3-Sulfinylpyruvate + L-Glutamate (R02619, EC 2.6.1.1). Catalysed by aspartate aminotransferase: aspC.
  L-Cysteine + [Enzyme]-cysteine <=> [Enzyme]-S-sulfanylcysteine. [Enzyme]-cysteine + L-Cysteine <=> [Enzyme]-S-sulfanylcysteine + L-Alanine (R07460, EC 2.8.1.7). Catalysed by cysteine desulfurase: iscS (APJL_0941).
  Pyruvate <=> (R)-Lactate. (R)-Lactate + Quinone <=> Pyruvate + Hydroquinone (R11591, EC 1.1.5.12). Catalysed by D-lactate dehydrogenase (quinone): dld.
  Mercaptopyruvate <=> L-Cysteine. L-Cysteine + 2-Oxoglutarate <=> Mercaptopyruvate + Glutamate (R00896, EC 2.6.1.1). Catalysed by aspartate aminotransferase: aspC.
  Phosphoenolpyruvate <=> Pyruvate. Nucleoside triphosphate + Pyruvate <=> NDP + Phosphoenolpyruvate (R02320, EC 2.7.1.40). Catalysed by pyruvate kinase: pykA.
  Oxaloacetate <=> Pyruvate. Oxaloacetate + 2 Sodium cation <=> Pyruvate + CO2 + 2 Sodium cation (R12212, EC 7.2.4.2). Catalysed by oxaloacetate decarboxylase (Na+ extruding) subunit alpha: oadA (APJL_1394); oxaloacetate decarboxylase (Na+ extruding) subunit gamma: APJL_1393; carboxybiotin decarboxylase: oadB (APJL_1395).
  Glyoxylate <=> Glycolate. Glycolate + NAD+ <=> Glyoxylate + NADH + H+ (R00717, EC 1.1.1.29). Catalysed by glycerate dehydrogenase: APJL_2090.
  2-Oxoglutarate <=> Succinyl-CoA. 2-Oxoglutarate + CoA + NAD+ <=> Succinyl-CoA + CO2 + NADH + H+ (R08549, EC 1.2.1.105). Catalysed by 2-oxoglutarate dehydrogenase E1 component: APJL_0482; dihydrolipoyl dehydrogenase: lpdA; 2-oxoglutarate dehydrogenase E2 component (dihydrolipoamide succinyltransferase): sucB.
  L-Glutamine <=> D-Glutamine (R00579, EC 5.1.1.10). Catalysed by amino-acid racemase: racX.
  2-Methylprop-2-enoyl-CoA <=> (S)-3-Hydroxyisobutyryl-CoA. 2-Methylprop-2-enoyl-CoA + H2O <=> (S)-3-Hydroxyisobutyryl-CoA (R04224, EC 4.2.1.17). Catalysed by 3-hydroxyacyl-CoA dehydrogenase / enoyl-CoA hydratase / 3-hydroxybutyryl-CoA epimerase: fadJ.
  (S)-3-Hydroxyisobutyrate <=> (S)-Methylmalonate semialdehyde. (S)-3-Hydroxyisobutyrate + NAD+ <=> (S)-Methylmalonate semialdehyde + NADH + H+ (R05066, EC 1.1.1.31). Catalysed by 3-hydroxyisobutyrate dehydrogenase: APJL_1213.
  (S)-Methylmalonate semialdehyde <=> Methylmalonate. (S)-Methylmalonate semialdehyde + NAD+ + H2O <=> Methylmalonate + NADH + H+ (R03869, EC 1.2.1.3). Catalysed by aldehyde dehydrogenase (NAD+): aldA.
  4-Hydroxyphenylacetate <=> 3,4-Dihydroxyphenylacetate. 4-Hydroxyphenylacetate + Oxygen + NADH + H+ <=> 3,4-Dihydroxyphenylacetate + NAD+ + H2O (R02698, EC 1.14.14.9). Catalysed by flavin reductase (NADH): hpaC.
  Itaconate <=> Itaconyl-CoA. ATP + Itaconate + CoA <=> ADP + Orthophosphate + Itaconyl-CoA (R02404, EC 6.2.1.5). Catalysed by succinyl-CoA synthetase alpha subunit: sucD; succinyl-CoA synthetase beta subunit: sucC.
  Glycerone phosphate <=> Methylglyoxal. Glycerone phosphate <=> Methylglyoxal + Orthophosphate (R01016, EC 4.2.3.3). Catalysed by methylglyoxal synthase: mgsA (APJL_1523).
  GTP <=> GMP. GTP + H2O <=> GMP + Diphosphate (R00426, EC 3.6.1.9). Catalysed by nucleoside triphosphate diphosphatase: mazG.
  GTP <=> Guanosine 3'-diphosphate 5'-triphosphate. ATP + GTP <=> AMP + Guanosine 3'-diphosphate 5'-triphosphate (R00429, EC 2.7.6.5). Catalysed by GTP diphosphokinase / guanosine-3',5'-bis(diphosphate) 3'-diphosphatase: spoT (APJL_1861).
  Guanosine 3'-diphosphate 5'-triphosphate <=> Guanosine 3',5'-bis(diphosphate). Guanosine 3'-diphosphate 5'-triphosphate + H2O <=> Guanosine 3',5'-bis(diphosphate) + Orthophosphate (R03409, EC 3.6.1.11, 3.6.1.40). Catalysed by exopolyphosphatase / guanosine-5'-triphosphate,3'-diphosphate pyrophosphatase: ppx (APJL_0707).
  Guanosine 3',5'-bis(diphosphate) <=> GDP. Guanosine 3',5'-bis(diphosphate) + H2O <=> GDP + Diphosphate (R00336, EC 3.1.7.2). Catalysed by GTP diphosphokinase / guanosine-3',5'-bis(diphosphate) 3'-diphosphatase: spoT.
  GDP <=> GTP. GTP + Pyruvate <=> GDP + Phosphoenolpyruvate (R00430, EC 2.7.1.40). Catalysed by pyruvate kinase: pykA.
  GTP <=> 3',5'-Cyclic GMP. GTP <=> 3',5'-Cyclic GMP + Diphosphate (R00434, EC 4.6.1.1). Catalysed by adenylate cyclase, class 1: cyaA (APJL_1072).
  Guanine <=> GMP. GMP + Diphosphate <=> Guanine + 5-Phospho-alpha-D-ribose 1-diphosphate (R01229, EC 2.4.2.22, 2.4.2.8). Catalysed by hypoxanthine phosphoribosyltransferase: hpt (APJL_0678); xanthine phosphoribosyltransferase: gpt (APJL_0263).
  Xanthine <=> Xanthosine 5'-phosphate. Xanthosine 5'-phosphate + Diphosphate <=> Xanthine + 5-Phospho-alpha-D-ribose 1-diphosphate (R02142, EC 2.4.2.22, 2.4.2.8). Catalysed by hypoxanthine phosphoribosyltransferase: hpt; xanthine phosphoribosyltransferase: gpt.
  Xanthosine 5'-phosphate <=> Xanthosine. Xanthosine 5'-phosphate + H2O <=> Xanthosine + Orthophosphate (R02719, EC 3.1.3.5). Catalysed by 5'/3'-nucleotidase: surE; 5'-nucleotidase / UDP-sugar diphosphatase: APJL_0771.
  Xanthosine <=> Xanthine. Xanthosine + Orthophosphate <=> Xanthine + alpha-D-Ribose 1-phosphate (R02297, EC 2.4.2.1). Catalysed by purine-nucleoside phosphorylase: deoD.
  dGTP <=> dGMP. dGTP + H2O <=> dGMP + Diphosphate (R01855, EC 3.6.1.-). Catalysed by XTP/dITP diphosphohydrolase: APJL_0491.
  dGTP <=> Deoxyguanosine. dGTP + H2O <=> Deoxyguanosine + Triphosphate (R01856, EC 3.1.5.1). Catalysed by dGTPase: dgt (APJL_0328).
  Deoxyguanosine <=> dGMP. dGMP + H2O <=> Deoxyguanosine + Orthophosphate (R01968, EC 3.1.3.5). Catalysed by 5'/3'-nucleotidase: surE; 5'-nucleotidase / UDP-sugar diphosphatase: APJL_0771.
  Deoxyguanosine <=> Guanine. Deoxyguanosine + Orthophosphate <=> Guanine + 2-Deoxy-D-ribose 1-phosphate (R01969, EC 2.4.2.1). Catalysed by purine-nucleoside phosphorylase: deoD.
  GTP <=> dGTP. GTP + Formate <=> dGTP + CO2 + H2O (R11633, EC 1.1.98.6). Catalysed by ribonucleoside-triphosphate reductase (formate): APJL_0164.
  Dihydrofolate <=> Folate. Dihydrofolate + NAD+ <=> Folate + NADH + H+ (R02235, EC 1.5.1.3). Catalysed by dihydrofolate reductase: folA.
  Folate <=> Tetrahydrofolate. Tetrahydrofolate + 2 NAD+ <=> Folate + 2 NADH + 2 H+ (R00937, EC 1.5.1.3). Catalysed by dihydrofolate reductase: folA.
  Folinic acid <=> 5,10-Methenyltetrahydrofolate. ATP + Folinic acid + H+ <=> ADP + Orthophosphate + 5,10-Methenyltetrahydrofolate (R02301, EC 6.3.3.2). Catalysed by 5-formyltetrahydrofolate cyclo-ligase: APJL_0110.
  Tetrahydrofolate <=> 10-Formyltetrahydrofolate. L-Methionyl-tRNA + 10-Formyltetrahydrofolate <=> Tetrahydrofolate + N-Formylmethionyl-tRNA (R03940, EC 2.1.2.9). Catalysed by methionyl-tRNA formyltransferase: fmt (APJL_1620).
  Folate <=> Tetrahydrofolate. Tetrahydrofolate + 2 NADP+ <=> Folate + 2 NADPH + 2 H+ (R00940, EC 1.5.1.3). Catalysed by dihydrofolate reductase: folA.
  Dihydrofolate <=> Folate. Dihydrofolate + NADP+ <=> Folate + NADPH + H+ (R02236, EC 1.5.1.3). Catalysed by dihydrofolate reductase: folA.
  L-Methionine <=> Methanethiol. O-Acetyl-L-homoserine + Methanethiol <=> L-Methionine + Acetate (R00651, EC 2.5.1.49). Catalysed by O-acetylhomoserine (thiol)-lyase: metC2 (APJL_0699).
  Thiosulfate <=> Sulfite. Thiosulfate + Cyanide ion <=> Sulfite + Thiocyanate (R01931, EC 2.8.1.1). Catalysed by thiosulfate sulfurtransferase: pspE (APJL_0079); thiosulfate sulfurtransferase: APJL_1297.
  P1,P4-Bis(5'-adenosyl)tetraphosphate <=> ADP. P1,P4-Bis(5'-adenosyl)tetraphosphate + H2O <=> 2 ADP (R00125, EC 3.6.1.41). Catalysed by bis(5'-nucleosyl)-tetraphosphatase (symmetrical): apaH (APJL_0762).
  AMP <=> Adenine. AMP + H2O <=> Adenine + D-Ribose 5-phosphate (R00182, EC 3.2.2.4). Catalysed by pyrimidine/purine-5'-nucleotide nucleosidase: APJL_0146.
  Adenosine <=> Adenine. Adenosine + Orthophosphate <=> Adenine + alpha-D-Ribose 1-phosphate (R01561, EC 2.4.2.1). Catalysed by purine-nucleoside phosphorylase: deoD; purine-nucleoside/S-methyl-5'-thioadenosine phosphorylase / adenosine deaminase: APJL_0456.
  AMP <=> Adenine. AMP + Diphosphate <=> Adenine + 5-Phospho-alpha-D-ribose 1-diphosphate (R00190, EC 2.4.2.7). Catalysed by adenine phosphoribosyltransferase: apt (APJL_0274).
  ATP <=> AMP. ATP + H2O <=> AMP + Diphosphate (R00087, EC 3.6.1.9). Catalysed by nucleoside triphosphate diphosphatase: mazG.
  ATP <=> 3',5'-Cyclic AMP. ATP <=> 3',5'-Cyclic AMP + Diphosphate (R00089, EC 4.6.1.1). Catalysed by adenylate cyclase, class 1: cyaA.
  3',5'-Cyclic AMP <=> AMP. 3',5'-Cyclic AMP + H2O <=> AMP (R00191, EC 3.1.4.53). Catalysed by 3',5'-cyclic-AMP phosphodiesterase: icc (APJL_1988).
  dATP <=> dADP. dATP + Pyruvate <=> dADP + Phosphoenolpyruvate (R01138, EC 2.7.1.40). Catalysed by pyruvate kinase: pykA.
  dADP <=> dAMP. ATP + dAMP <=> ADP + dADP (R01547, EC 2.7.4.3). Catalysed by adenylate kinase: adk.
  dAMP <=> Deoxyadenosine. dAMP + H2O <=> Deoxyadenosine + Orthophosphate (R02088, EC 3.1.3.5). Catalysed by 5'/3'-nucleotidase: surE; 5'-nucleotidase / UDP-sugar diphosphatase: APJL_0771.
  Deoxyadenosine <=> Adenine. Deoxyadenosine + Orthophosphate <=> Adenine + 2-Deoxy-D-ribose 1-phosphate (R02557, EC 2.4.2.1). Catalysed by purine-nucleoside phosphorylase: deoD.
  ATP <=> dATP. ATP + Formate <=> dATP + CO2 + H2O (R11634, EC 1.1.98.6). Catalysed by ribonucleoside-triphosphate reductase (formate): APJL_0164.
  Dimethyl sulfide <=> Dimethyl sulfoxide. Dimethyl sulfide + Menaquinone + H2O <=> Dimethyl sulfoxide + Menaquinol (R09501, EC 1.8.5.3). Catalysed by anaerobic dimethyl sulfoxide reductase subunit A: dmsA (APJL_1705); anaerobic dimethyl sulfoxide reductase subunit B: dmsB (APJL_1706); anaerobic dimethyl sulfoxide reductase subunit C: dmsC (APJL_1707).
  1-(5'-Phosphoribosyl)-5-amino-4-imidazolecarboxamide <=> 5-Amino-4-imidazolecarboxyamide. 1-(5'-Phosphoribosyl)-5-amino-4-imidazolecarboxamide + Diphosphate <=> 5-Amino-4-imidazolecarboxyamide + 5-Phospho-alpha-D-ribose 1-diphosphate (R04378, EC 2.4.2.7). Catalysed by adenine phosphoribosyltransferase: apt.
  Hypoxanthine <=> Deoxyinosine. Deoxyinosine + Orthophosphate <=> Hypoxanthine + 2-Deoxy-D-ribose 1-phosphate (R02748, EC 2.4.2.1). Catalysed by purine-nucleoside phosphorylase: deoD.
  IMP <=> Hypoxanthine. IMP + Diphosphate <=> Hypoxanthine + 5-Phospho-alpha-D-ribose 1-diphosphate (R01132, EC 2.4.2.8). Catalysed by hypoxanthine phosphoribosyltransferase: hpt.
  Dimethylallyl diphosphate <=> tRNA containing 6-isopentenyladenosine. Dimethylallyl diphosphate + tRNA adenine <=> Diphosphate + tRNA containing 6-isopentenyladenosine (R01122, EC 2.5.1.75). Catalysed by tRNA dimethylallyltransferase: miaA (APJL_2007).
  3-Methyl-2-oxobutanoic acid <=> L-Valine. L-Valine + Pyruvate <=> 3-Methyl-2-oxobutanoic acid + L-Alanine (R01215, EC 2.6.1.66). Catalysed by alanine-synthesizing transaminase: APJL_1061.
  2-Oxobutanoate <=> Propanoyl-CoA. 2-Oxobutanoate + CoA <=> Propanoyl-CoA + Formate (R06987, EC 2.3.1.54). Catalysed by formate C-acetyltransferase: pflB.
  alpha-D-Glucose <=> D-Fructose (R00878, EC 5.3.1.5). Catalysed by xylose isomerase: xylA (APJL_1955).
  D-Fructose <=> D-Fructose 6-phosphate. ATP + D-Fructose <=> ADP + D-Fructose 6-phosphate (R00760, EC 2.7.1.4). Catalysed by fructokinase: rbsK3 (APJL_2085).
  D-Fructose 1-phosphate <=> Glycerone phosphate. D-Fructose 1-phosphate <=> Glycerone phosphate + D-Glyceraldehyde (R02568, EC 4.1.2.13). Catalysed by fructose-bisphosphate aldolase, class II: fba.
  D-Fructose 1-phosphate <=> D-Fructose 1,6-bisphosphate. ATP + D-Fructose 1-phosphate <=> ADP + D-Fructose 1,6-bisphosphate (R13203, EC 2.7.1.56). Catalysed by 1-phosphofructokinase: fruK (APJL_0360).
  D-Mannose <=> D-Mannose 6-phosphate. Protein N(pi)-phospho-L-histidine + D-Mannose <=> Protein histidine + D-Mannose 6-phosphate (R02630, EC 2.7.1.191). Catalysed by mannose PTS system EIIAB component: APJL_1410, APJL_1695; mannose PTS system EIIC component: APJL_1411, APJL_1694; mannose PTS system EIID component: APJL_1412, APJL_1693.
  D-Fructose <=> D-Fructose 1-phosphate. Protein N(pi)-phospho-L-histidine + D-Fructose <=> Protein histidine + D-Fructose 1-phosphate (R03232, EC 2.7.1.202). Catalysed by fructose PTS system EIIBC or EIIC component: fruA (APJL_0359).
  alpha-D-Glucose <=> beta-D-Glucose (R01602, EC 5.1.3.3). Catalysed by aldose 1-epimerase: galM.
  alpha-D-Glucose 6-phosphate <=> alpha-D-Glucose. Protein N(pi)-phospho-L-histidine + D-Glucose <=> Protein histidine + alpha-D-Glucose 6-phosphate (R02738, EC 2.7.1.199). Catalysed by sugar PTS system EIIA component: crr (APJL_1338).
  CTP <=> CMP. CTP + H2O <=> CMP + Diphosphate (R00515, EC 3.6.1.9, 3.6.1.-). Catalysed by nucleoside triphosphate diphosphatase: mazG; nucleoside triphosphate pyrophosphatase: APJL_1088.
  CMP <=> Cytosine. CMP + H2O <=> Cytosine + D-Ribose 5-phosphate (R00510, EC 3.2.2.10). Catalysed by pyrimidine/purine-5'-nucleotide nucleosidase: APJL_0146.
  CMP <=> Cytidine. CMP + H2O <=> Cytidine + Orthophosphate (R00511, EC 3.1.3.5, 3.1.3.-). Catalysed by 5'/3'-nucleotidase: surE; pyrimidine 5'-nucleotidase: APJL_0133; 5'-nucleotidase / UDP-sugar diphosphatase: APJL_0771.
  Cytidine <=> Uridine. Cytidine + H2O <=> Uridine + Ammonia (R01878, EC 3.5.4.5). Catalysed by cytidine deaminase: cdd (APJL_1361).
  CMP <=> Cytidine. ATP + Cytidine <=> ADP + CMP (R00513, EC 2.7.1.48). Catalysed by uridine kinase: udk (APJL_0842).
  CMP <=> Cytidine. UTP + Cytidine <=> UDP + CMP (R00516). Catalysed by uridine kinase: udk.
  CMP <=> Cytidine. GTP + Cytidine <=> GDP + CMP (R00517, EC 2.7.1.48). Catalysed by uridine kinase: udk.
  CMP <=> Cytidine. dATP + Cytidine <=> dADP + CMP (R01548). Catalysed by uridine kinase: udk.
  CMP <=> Cytidine. dGTP + Cytidine <=> dGDP + CMP (R02091). Catalysed by uridine kinase: udk.
  CMP <=> Cytidine. dCTP + Cytidine <=> dCDP + CMP (R02371). Catalysed by uridine kinase: udk.
  CMP <=> Cytidine. dUTP + Cytidine <=> dUDP + CMP (R02372). Catalysed by uridine kinase: udk.
  CDP <=> CMP. ATP + CMP <=> ADP + CDP (R00512, EC 2.7.4.25). Catalysed by CMP/dCMP kinase: cmkA (APJL_0743).
  dCTP <=> dUTP. dCTP + H2O <=> dUTP + Ammonia (R02325, EC 3.5.4.13). Catalysed by dCTP deaminase: dcd (APJL_0843).
  dUDP <=> dUMP. ATP + dUMP <=> ADP + dUDP (R02098, EC 2.7.4.9). Catalysed by dTMP kinase: tmk.
  dUTP <=> UTP. UTP + Formate <=> dUTP + CO2 + H2O (R11635, EC 1.1.98.6). Catalysed by ribonucleoside-triphosphate reductase (formate): APJL_0164.
  CTP <=> dCTP. CTP + Formate <=> dCTP + CO2 + H2O (R11636, EC 1.1.98.6). Catalysed by ribonucleoside-triphosphate reductase (formate): APJL_0164.
  Glutaconyl-1-CoA <=> Crotonoyl-CoA. Glutaconyl-1-CoA <=> Crotonoyl-CoA + CO2 (R03028, EC 1.3.8.6, 7.2.4.5). Catalysed by carboxybiotin decarboxylase: oadB.
  L-Serine <=> D-Serine (R00589, EC 5.1.1.10). Catalysed by amino-acid racemase: racX.
  L-Serine <=> Dehydroalanine. L-Serine <=> Dehydroalanine + H2O (R00590, EC 4.3.1.17). Catalysed by L-serine dehydratase: sdaA.
  L-Serine <=> 5,10-Methylenetetrahydromethanopterin. L-Serine + 5,6,7,8-Tetrahydromethanopterin <=> 5,10-Methylenetetrahydromethanopterin + Glycine + H2O (R09099, EC 2.1.2.1). Catalysed by glycine hydroxymethyltransferase: glyA.
  Chitobiose <=> N-Acetyl-D-glucosamine. Chitobiose + H2O <=> 2 N-Acetyl-D-glucosamine (R00022, EC 3.2.1.52). Catalysed by beta-N-acetylhexosaminidase: nagZ (APJL_1130); hexosaminidase: dspB.
  Uroporphyrinogen I <=> Coproporphyrinogen I. Uroporphyrinogen I <=> Coproporphyrinogen I + 4 CO2 (R04972, EC 4.1.1.37). Catalysed by uroporphyrinogen decarboxylase: hemE.
  Hydroxyproline <=> L-1-Pyrroline-3-hydroxy-5-carboxylate. Hydroxyproline + NAD+ <=> L-1-Pyrroline-3-hydroxy-5-carboxylate + NADH + H+ (R03291, EC 1.5.1.2). Catalysed by pyrroline-5-carboxylate reductase: APJL_0161.
  Hydroxyproline <=> L-1-Pyrroline-3-hydroxy-5-carboxylate. Hydroxyproline + NADP+ <=> L-1-Pyrroline-3-hydroxy-5-carboxylate + NADPH + H+ (R03293, EC 1.5.1.2). Catalysed by pyrroline-5-carboxylate reductase: APJL_0161.
  UMP <=> UTP. UTP + H2O <=> UMP + Diphosphate (R00662, EC 3.6.1.9, 3.6.1.-). Catalysed by nucleoside triphosphate diphosphatase: mazG; nucleoside triphosphate pyrophosphatase: APJL_1088.
  UMP <=> Uridine. UMP + H2O <=> Uridine + Orthophosphate (R00963, EC 3.1.3.5, 3.1.3.-). Catalysed by 5'/3'-nucleotidase: surE; pyrimidine 5'-nucleotidase: APJL_0133; 5'-nucleotidase / UDP-sugar diphosphatase: APJL_0771.
  UMP <=> Uracil. UMP + Diphosphate <=> Uracil + 5-Phospho-alpha-D-ribose 1-diphosphate (R00966, EC 2.4.2.9). Catalysed by uracil phosphoribosyltransferase: upp (APJL_0419); pyrimidine operon attenuation protein / uracil phosphoribosyltransferase: pyrR (APJL_0422).
  UMP <=> Uridine. UTP + Uridine <=> UDP + UMP (R00967). Catalysed by uridine kinase: udk.
  UMP <=> Uridine. GTP + Uridine <=> GDP + UMP (R00968, EC 2.7.1.48). Catalysed by uridine kinase: udk.
  UMP <=> Uridine. ITP + Uridine <=> IDP + UMP (R00970). Catalysed by uridine kinase: udk.
  UMP <=> Uridine. dGTP + Uridine <=> dGDP + UMP (R01880). Catalysed by uridine kinase: udk.
  UMP <=> Uridine. dTTP + Uridine <=> dTDP + UMP (R02097). Catalysed by uridine kinase: udk.
  UMP <=> Uridine. dCTP + Uridine <=> dCDP + UMP (R02327). Catalysed by uridine kinase: udk.
  UMP <=> Uridine. dUTP + Uridine <=> dUDP + UMP (R02332). Catalysed by uridine kinase: udk.
  UMP <=> Uracil. UMP + H2O <=> Uracil + D-Ribose 5-phosphate (R12955, EC 3.2.2.10). Catalysed by pyrimidine/purine-5'-nucleotide nucleosidase: APJL_0146.
  Thiamin diphosphate <=> Thiamin monophosphate. Thiamin diphosphate + H2O <=> Thiamin monophosphate + Orthophosphate (R00615, EC 3.6.1.-). Catalysed by ribosome biogenesis GTPase / thiamine phosphate phosphatase: APJL_0131.
  Thiamin diphosphate <=> Thiamin triphosphate. Thiamin diphosphate + ADP <=> Thiamin triphosphate + AMP (R11319, EC 2.7.4.3). Catalysed by adenylate kinase: adk.
  Inositol 1-phosphate <=> myo-Inositol. Inositol 1-phosphate + H2O <=> myo-Inositol + Orthophosphate (R01185, EC 3.1.3.25). Catalysed by myo-inositol-1(or 4)-monophosphatase: suhB.
  Menaquinone <=> Menaquinol. Menaquinone + H+ + NADH <=> Menaquinol + NAD+ (R02964, EC 1.6.5.2). Catalysed by NAD(P)H dehydrogenase (quinone): APJL_1464.
  2-Polyprenyl-6-methoxyphenol <=> 2-Polyprenyl-6-methoxy-1,4-benzoquinone. 2-Polyprenyl-6-methoxyphenol + Oxygen <=> 2-Polyprenyl-6-methoxy-1,4-benzoquinone + H2O (R08773, EC 1.14.13.-). Catalysed by 2-octaprenyl-6-methoxyphenol hydroxylase: ubiH.
  2-Polyprenyl-6-methoxy-1,4-benzoquinone <=> 2-Polyprenyl-3-methyl-6-methoxy-1,4-benzoquinone. 2-Polyprenyl-6-methoxy-1,4-benzoquinone + S-Adenosyl-L-methionine <=> 2-Polyprenyl-3-methyl-6-methoxy-1,4-benzoquinone + S-Adenosyl-L-homocysteine (R08774). Catalysed by demethylmenaquinone methyltransferase / 2-methoxy-6-polyprenyl-1,4-benzoquinol methylase: ubiE.
  2-Polyprenyl-3-methyl-6-methoxy-1,4-benzoquinone <=> 2-Polyprenyl-3-methyl-5-hydroxy-6-methoxy-1,4-benzoquinone. 2-Polyprenyl-3-methyl-6-methoxy-1,4-benzoquinone + Reduced acceptor + Oxygen <=> 2-Polyprenyl-3-methyl-5-hydroxy-6-methoxy-1,4-benzoquinone + Acceptor + H2O (R08775, EC 1.14.13.-). Catalysed by 3-demethoxyubiquinol 3-hydroxylase: ubiF.
  Links Ubiquinol and Ubiquinone. 2 Ubiquinol + Oxygen + 4 H+ <=> 2 Ubiquinone + 2 H2O + 4 H+ (R11325, EC 7.1.1.7). Catalysed by cytochrome bd ubiquinol oxidase subunit I: cydA (APJL_0308); cytochrome bd ubiquinol oxidase subunit II: cydB (APJL_0309).
  meso-2,6-Diaminoheptanedioate <=> UDP-N-acetylmuramoyl-L-alanyl-gamma-D-glutamyl-meso-2,6-diaminopimelate. ATP + UDP-N-acetylmuramoyl-L-alanyl-D-glutamate + meso-2,6-Diaminoheptanedioate <=> ADP + Orthophosphate + UDP-N-acetylmuramoyl-L-alanyl-gamma-D-glutamyl-meso-2,6-diaminopimelate (R02788, EC 6.3.2.13). Catalysed by UDP-N-acetylmuramoyl-L-alanyl-D-glutamate--2,6-diaminopimelate ligase: murE (APJL_0014).
  UDP-N-acetylmuramoyl-L-alanyl-gamma-D-glutamyl-meso-2,6-diaminopimelate <=> UDP-N-acetylmuramoyl-L-alanyl-D-glutamyl-6-carboxy-L-lysyl-D-alanyl-D-alanine. ATP + UDP-N-acetylmuramoyl-L-alanyl-gamma-D-glutamyl-meso-2,6-diaminopimelate + D-Alanyl-D-alanine <=> ADP + Orthophosphate + UDP-N-acetylmuramoyl-L-alanyl-D-glutamyl-6-carboxy-L-lysyl-D-alanyl-D-alanine (R04617, EC 6.3.2.10). Catalysed by UDP-N-acetylmuramoyl-tripeptide--D-alanyl-D-alanine ligase: murF (APJL_0015).
  UDP-N-acetylmuramoyl-L-alanyl-D-glutamyl-6-carboxy-L-lysyl-D-alanyl-D-alanine <=> Undecaprenyl-diphospho-N-acetylmuramoyl-L-alanyl-D-glutamyl-meso-2,6-diaminopimeloyl-D-alanyl-D-alanine. UDP-N-acetylmuramoyl-L-alanyl-D-glutamyl-6-carboxy-L-lysyl-D-alanyl-D-alanine + di-trans,poly-cis-Undecaprenyl phosphate <=> UMP + Undecaprenyl-diphospho-N-acetylmuramoyl-L-alanyl-D-glutamyl-meso-2,6-diaminopimeloyl-D-alanyl-D-alanine (R05630, EC 2.7.8.13). Catalysed by phospho-N-acetylmuramoyl-pentapeptide-transferase: mraY (APJL_0016).
  Undecaprenyl-diphospho-N-acetylmuramoyl-L-alanyl-D-glutamyl-meso-2,6-diaminopimeloyl-D-alanyl-D-alanine <=> Undecaprenyl-diphospho-N-acetylmuramoyl-(N-acetylglucosamine)-L-alanyl-D-glutamyl-meso-2,6-diaminopimeloyl-D-alanyl-D-alanine. Undecaprenyl-diphospho-N-acetylmuramoyl-L-alanyl-D-glutamyl-meso-2,6-diaminopimeloyl-D-alanyl-D-alanine + UDP-N-acetyl-alpha-D-glucosamine <=> Undecaprenyl-diphospho-N-acetylmuramoyl-(N-acetylglucosamine)-L-alanyl-D-glutamyl-meso-2,6-diaminopimeloyl-D-alanyl-D-alanine + UDP (R05032, EC 2.4.1.227). Catalysed by UDP-N-acetylglucosamine--N-acetylmuramyl-(pentapeptide) pyrophosphoryl-undecaprenol N-acetylglucosamine transferase: murG (APJL_0019).
  UDP-glucose <=> D-Glucose 1-phosphate. UDP-glucose + H2O <=> UMP + D-Glucose 1-phosphate (R00287, EC 3.6.1.9). Catalysed by nucleoside triphosphate diphosphatase: mazG.
  Sucrose <=> D-Glucose + D-Fructose. Sucrose + H2O <=> D-Fructose + D-Glucose (R00801, EC 3.2.1.20, 3.2.1.26). Catalysed by alpha-glucosidase: APJL_1039; beta-fructofuranosidase: scrB (APJL_2084).
  D-Glucuronolactone <=> D-Glucarate. D-Glucuronolactone + NAD+ + 2 H2O <=> D-Glucarate + NADH + H+ (R02957, EC 1.2.1.3). Catalysed by aldehyde dehydrogenase (NAD+): aldA.
  3-Dehydro-L-gulonate <=> (4R,5S)-4,5,6-Trihydroxy-2,3-dioxohexanoate. 3-Dehydro-L-gulonate + NAD+ <=> (4R,5S)-4,5,6-Trihydroxy-2,3-dioxohexanoate + NADH + H+ (R02637, EC 1.1.1.130). Catalysed by 3-dehydro-L-gulonate 2-dehydrogenase: APJL_1604, APJL_1605.
  3-Dehydro-L-gulonate <=> (4R,5S)-4,5,6-Trihydroxy-2,3-dioxohexanoate. 3-Dehydro-L-gulonate + NADP+ <=> (4R,5S)-4,5,6-Trihydroxy-2,3-dioxohexanoate + NADPH + H+ (R02639, EC 1.1.1.130). Catalysed by 3-dehydro-L-gulonate 2-dehydrogenase: APJL_1604, APJL_1605.
  3-Dehydro-L-gulonate <=> 3-Dehydro-L-gulonate 6-phosphate. 3-Dehydro-L-gulonate + ATP <=> 3-Dehydro-L-gulonate 6-phosphate + ADP (R07127, EC 2.7.1.53). Catalysed by L-xylulokinase: xylB1 (APJL_1594).
  L-Xylulose <=> L-Xylulose 5-phosphate. ATP + L-Xylulose <=> ADP + L-Xylulose 5-phosphate (R01901, EC 2.7.1.53). Catalysed by L-xylulokinase: xylB1.
  O-Succinyl-L-homoserine <=> 2-Oxobutanoate. O-Succinyl-L-homoserine + H2O <=> 2-Oxobutanoate + Succinate + Ammonia (R00999, EC 2.5.1.48). Catalysed by cystathionine gamma-synthase: metB.
  O-Succinyl-L-homoserine <=> L-Homocysteine. O-Succinyl-L-homoserine + Hydrogen sulfide <=> L-Homocysteine + Succinate (R01288, EC 2.5.1.48). Catalysed by cystathionine gamma-synthase: metB.
  Indole-3-acetaldehyde <=> Indole-3-acetate. Indole-3-acetaldehyde + NAD+ + H2O <=> Indole-3-acetate + NADH + H+ (R02678, EC 1.2.1.3). Catalysed by aldehyde dehydrogenase (NAD+): aldA.
  3-Hydroxyanthranilate <=> Cinnavalininate. 2 3-Hydroxyanthranilate + 4 Oxygen <=> Cinnavalininate + 2 Superoxide + 2 Hydrogen peroxide + 2 H+ (R02670, EC 1.11.1.6). Catalysed by catalase: katA (APJL_1005).
  Nicotinate D-ribonucleotide <=> Deamino-NAD+. Deamino-NAD+ + H2O <=> AMP + Nicotinate D-ribonucleotide (R03004, EC 3.6.1.22, 3.6.1.9). Catalysed by NAD+ diphosphatase: nudC (APJL_0087); nucleoside triphosphate diphosphatase: mazG.
  Nicotinate D-ribonucleotide <=> Nicotinate D-ribonucleoside. Nicotinate D-ribonucleotide + H2O <=> Nicotinate D-ribonucleoside + Orthophosphate (R03346, EC 3.1.3.5). Catalysed by 5'/3'-nucleotidase: surE; 5'-nucleotidase / UDP-sugar diphosphatase: APJL_0771.
  Nicotinate D-ribonucleoside <=> Nicotinate. Nicotinate D-ribonucleoside + Orthophosphate <=> Nicotinate + alpha-D-Ribose 1-phosphate + H+ (R02295, EC 2.4.2.1). Catalysed by purine-nucleoside phosphorylase: deoD.
  NAD+ <=> NADP+. ATP + NAD+ <=> ADP + NADP+ (R00104, EC 2.7.1.23). Catalysed by NAD+ kinase: pnnK (APJL_0213).
  NAD+ <=> NADP+. NADPH + NAD+ + H+ <=> NADP+ + NADH + H+ (R13176, EC 7.1.1.1). Catalysed by proton-translocating NAD(P)+ transhydrogenase subunit alpha: pntA (APJL_0850); proton-translocating NAD(P)+ transhydrogenase subunit beta: pntB (APJL_0849).
  dGDP <=> dGTP. dGTP + Pyruvate <=> dGDP + Phosphoenolpyruvate (R01858, EC 2.7.1.40). Catalysed by pyruvate kinase: pykA.
  dGDP <=> dGMP. ATP + dGMP <=> ADP + dGDP (R02090, EC 2.7.4.8). Catalysed by guanylate kinase: gmk.
  dCDP <=> dCMP. ATP + dCMP <=> ADP + dCDP (R01665, EC 2.7.4.25). Catalysed by CMP/dCMP kinase: cmkA.
  L-Alanine <=> D-Alanine (R00401, EC 5.1.1.1). Catalysed by alanine racemase: alr (APJL_0260).
  Formate <=> CO2. Formate + NAD+ <=> H+ + CO2 + NADH (R00519, EC 1.17.1.9). Catalysed by formate dehydrogenase major subunit: bisC1 (APJL_0904), bisC2 (APJL_0905); formate dehydrogenase iron-sulfur subunit: hybA1 (APJL_0906); formate dehydrogenase subunit gamma: fdnI (APJL_0907).
  L-Arginine <=> D-Arginine (R00567, EC 5.1.1.10). Catalysed by amino-acid racemase: racX.
  Indole <=> L-Tryptophan. L-Serine + Indole <=> L-Tryptophan + H2O (R00674, EC 4.2.1.20). Catalysed by tryptophan synthase alpha chain: trpA; tryptophan synthase beta chain: trpB.
  Pyridoxal phosphate <=> Pyridoxamine phosphate. Pyridoxamine phosphate + H2O + Oxygen <=> Pyridoxal phosphate + Ammonia + Hydrogen peroxide (R00277, EC 1.4.3.5). Catalysed by pyridoxamine 5'-phosphate oxidase: pdxH.
  Pyridoxamine phosphate <=> Pyridoxamine. ATP + Pyridoxamine <=> ADP + Pyridoxamine phosphate (R02493, EC 2.7.1.35). Catalysed by pyridoxine kinase: pdxY.
  D-Gluconic acid <=> D-Glucono-1,5-lactone. D-Glucono-1,5-lactone + H2O <=> D-Gluconic acid (R01519, EC 3.1.1.17). Catalysed by gluconolactonase: APJL_1595.
  D-Gluconic acid <=> 6-Phospho-D-gluconate. ATP + D-Gluconic acid <=> ADP + 6-Phospho-D-gluconate (R01737, EC 2.7.1.12). Catalysed by gluconokinase: gntK (APJL_1697).
  O-Phospho-L-serine <=> L-Cysteine. O-Phospho-L-serine + Hydrogen sulfide <=> L-Cysteine + Orthophosphate (R07274, EC 2.5.1.47). Catalysed by cysteine synthase: cysK.
  Thiamine <=> 5-(2-Hydroxyethyl)-4-methylthiazole + 4-Amino-5-hydroxymethyl-2-methylpyrimidine. Thiamine + H2O <=> 4-Amino-5-hydroxymethyl-2-methylpyrimidine + 5-(2-Hydroxyethyl)-4-methylthiazole + H+ (R02133, EC 3.5.99.2). Catalysed by thiaminase (transcriptional activator TenA): APJL_0528.
  4-Amino-5-aminomethyl-2-methylpyrimidine <=> 4-Amino-5-hydroxymethyl-2-methylpyrimidine. 4-Amino-5-aminomethyl-2-methylpyrimidine + H2O <=> 4-Amino-5-hydroxymethyl-2-methylpyrimidine + Ammonia (R09993, EC 3.5.99.2). Catalysed by thiaminase (transcriptional activator TenA): APJL_0528.
  Thymidine <=> dTMP. ATP + Thymidine <=> ADP + dTMP (R01567, EC 2.7.1.21). Catalysed by thymidine kinase: tdk (APJL_0617).
  dTTP <=> dTMP. dTTP + H2O <=> dTMP + Diphosphate (R11323, EC 3.6.1.9, 3.6.1.-). Catalysed by nucleoside triphosphate diphosphatase: mazG; nucleoside triphosphate pyrophosphatase: APJL_1088.
  dTMP <=> Thymine. dTMP + H2O <=> Thymine + 2-Deoxy-D-ribose 1-phosphate (R12956, EC 3.2.2.10). Catalysed by pyrimidine/purine-5'-nucleotide nucleosidase: APJL_0146.
  Thymidine <=> dTMP. dTMP + H2O <=> Thymidine + Orthophosphate (R01569, EC 3.1.3.5, 3.1.3.-). Catalysed by 5'/3'-nucleotidase: surE; pyrimidine 5'-nucleotidase: APJL_0133; 5'-nucleotidase / UDP-sugar diphosphatase: APJL_0771.
  7,8-Diaminononanoate <=> 8-Amino-7-(carboxyamino)nonanoate. 7,8-Diaminononanoate + CO2 <=> 8-Amino-7-(carboxyamino)nonanoate (R12933, EC 6.3.3.3). Catalysed by dethiobiotin synthetase: bioD1, bioD2.
  3-Hydroxypimeloyl-CoA <=> 3-Oxopimeloyl-CoA. 3-Hydroxypimeloyl-CoA + NAD+ <=> 3-Oxopimeloyl-CoA + NADH + H+ (R05305, EC 1.1.1.35). Catalysed by 3-hydroxyacyl-CoA dehydrogenase / enoyl-CoA hydratase / 3-hydroxybutyryl-CoA epimerase: fadJ.
  3-Oxopimeloyl-CoA <=> Glutaryl-CoA. 3-Oxopimeloyl-CoA + CoA <=> Glutaryl-CoA + Acetyl-CoA (R05586, EC 2.3.1.16). Catalysed by acetyl-CoA acyltransferase: fadI.
  Biotin <=> Biotinyl-5'-AMP. ATP + Biotin <=> Diphosphate + Biotinyl-5'-AMP (R01074, EC 6.3.4.15). Catalysed by BirA family transcriptional regulator, biotin operon repressor / biotin---[acetyl-CoA-carboxylase] ligase: birA (APJL_1892).
  Biotinyl-5'-AMP <=> Holo-[carboxylase]. Biotinyl-5'-AMP + Apo-[carboxylase] <=> AMP + Holo-[carboxylase] (R05145, EC 6.3.4.15). Catalysed by BirA family transcriptional regulator, biotin operon repressor / biotin---[acetyl-CoA-carboxylase] ligase: birA.
  Urea <=> HCO3-. Urea + 2 H2O <=> HCO3- + 2 Ammonia (R13420, EC 3.5.1.5). Catalysed by urease subunit alpha: ureC (APJL_1649); urease subunit beta: ureB (APJL_1650); urease subunit gamma: ureA (APJL_1651).
  Maltose <=> D-Glucose. Maltose + H2O <=> 2 D-Glucose (R00028, EC 3.2.1.20). Catalysed by alpha-glucosidase: APJL_1039.
  Maltose <=> D-Glucose. Amylose + n D-Glucose <=> n Maltose (R05196, EC 2.4.1.25). Catalysed by 4-alpha-glucanotransferase: malQ.
  Tetrahydrobiopterin <=> 7,8-Dihydrobiopterin. Tetrahydrobiopterin + NADP+ <=> 7,8-Dihydrobiopterin + NADPH + H+ (R11765, EC 1.5.1.3). Catalysed by dihydrofolate reductase: folA.
  N-Acetylneuraminate <=> N-Acetyl-D-mannosamine. N-Acetylneuraminate <=> N-Acetyl-D-mannosamine + Pyruvate (R01811, EC 4.1.3.3). Catalysed by N-acetylneuraminate lyase: nanA (APJL_1789).
  L-2,4-Diaminobutanoate <=> 1,3-Diaminopropane. L-2,4-Diaminobutanoate <=> 1,3-Diaminopropane + CO2 (R07650, EC 4.1.1.86). Catalysed by L-2,4-diaminobutyrate decarboxylase: ddc (APJL_2024).
  Reduced FMN <=> Prenylated FMNH2. Dimethylallyl phosphate + Reduced FMN <=> Prenylated FMNH2 + Orthophosphate (R11225, EC 2.5.1.129). Catalysed by flavin prenyltransferase: ubiX.

The pathway described above: Metabolic pathways - Actinobacillus pleuropneumoniae JL03 (serotype 3)
KEGG pathway apj01100
